One subsystem of EMBL GEMs Brevibacterium ravenspurgense 5401308 CCUG 53855, a genome-scale metabolic model of Brevibacterium ravenspurgense 5401308 CCUG 53855: 86 reactions and 7 genes.
The model file names no subsystems; reactions are grouped by the subsystem or pathway that their identifiers have in BiGG, VMH, KEGG or MetaCyc, so a group may be only a fragment of its pathway.

reaction | equation | compartment | EC | gene rule | PMID
Acyl-(acyl carrier protein):phosphate acyltransferase (C16:0) | H+ + Palmitoyl-ACP (n-C16:0ACP) + Phosphate => Acyl carrier protein + Hexadecanoyl-phosphate (n-C16:0) | cytosol | - | - | -
Acyl-phosphate:glycerol-3-phosphate acyltransferase (C16:0) | Glycerol 3-phosphate + Hexadecanoyl-phosphate (n-C16:0) => 1-hexadecanoyl-sn-glycerol 3-phosphate + H+ + Phosphate | cytosol | - | - | -
1-hexadecanoyl-sn-glycerol 3-phosphate O-acyltransferase (n-C16:0) | 1-hexadecanoyl-sn-glycerol 3-phosphate + Palmitoyl-ACP (n-C16:0ACP) => Acyl carrier protein + 1,2-dihexadecanoyl-sn-glycerol 3-phosphate | cytosol | 2.3.1.51 | WP_019174971.1 | -
CDP-diacylglycerol synthetase (n-C16:0) | CTP + H+ + 1,2-dihexadecanoyl-sn-glycerol 3-phosphate => CDP-1,2-dihexadecanoylglycerol + Diphosphate | cytosol | 2.7.7.41 | WP_019174843.1 | -
CDP-Diacylglycerol pyrophostatase (n-C16:0) | CDP-1,2-dihexadecanoylglycerol + H2O => CMP + 2 H+ + 1,2-dihexadecanoyl-sn-glycerol 3-phosphate | cytosol | 3.6.1.26 | - | -
Phosphatidylglycerol synthase (n-C16:0) | CDP-1,2-dihexadecanoylglycerol + Glycerol 3-phosphate => CMP + H+ + Phosphatidylglycerophosphate (dihexadecanoyl, n-C16:0) | cytosol | 2.7.8.5 | WP_026022738.1 | -
Phosphatidylserine syntase (n-C16:0) | CDP-1,2-dihexadecanoylglycerol + L-Serine => CMP + H+ + Phosphatidylserine (dihexadecanoyl, n-C16:0) | cytosol | 2.7.8.8 | - | -
Phosphatidylserine decarboxylase (n-C16:0) | H+ + Phosphatidylserine (dihexadecanoyl, n-C16:0) => CO2 + Phosphatidylethanolamine (dihexadecanoyl, n-C16:0) | cytosol | 4.1.1.65 | - | -
Acyl-(acyl carrier protein):phosphate acyltransferase (C18:1) | H+ + Cis-octadec-11-enoyl-[acyl-carrier protein] (n-C18:1) + Phosphate => Acyl carrier protein + Octadecanoyl-phosphate (n-C18:1) | cytosol | - | - | -
Acyl-phosphate:glycerol-3-phosphate acyltransferase (C18:1) | Glycerol 3-phosphate + Octadecanoyl-phosphate (n-C18:1) => 1-octadec-11-enoyl-sn-glycerol 3-phosphate + H+ + Phosphate | cytosol | - | - | -
1-octadec-7-enoyl-sn-glycerol 3-phosphate O-acyltransferase (n-C18:1) | 1-octadec-11-enoyl-sn-glycerol 3-phosphate + Cis-octadec-11-enoyl-[acyl-carrier protein] (n-C18:1) => Acyl carrier protein + 1,2-dioctadec-11-enoyl-sn-glycerol 3-phosphate | cytosol | 2.3.1.51 | - | -
CDP-diacylglycerol synthetase (n-C18:1) | CTP + H+ + 1,2-dioctadec-11-enoyl-sn-glycerol 3-phosphate => CDP-1,2-dioctadec-11-enoylglycerol + Diphosphate | cytosol | 2.7.7.41 | - | -
Phosphatidylglycerol synthase (n-C18:1) | CDP-1,2-dioctadec-11-enoylglycerol + Glycerol 3-phosphate => CMP + H+ + Phosphatidylglycerophosphate (dioctadec-11-enoyl, n-C18:1) | cytosol | 2.7.8.5 | - | -
Phosphatidylserine syntase (n-C18:1) | CDP-1,2-dioctadec-11-enoylglycerol + L-Serine => CMP + H+ + Phosphatidylserine (dioctadec-11-enoyl, n-C18:1) | cytosol | 2.7.8.8 | - | -
Phosphatidylserine decarboxylase (n-C18:1) | H+ + Phosphatidylserine (dioctadec-11-enoyl, n-C18:1) => CO2 + Phosphatidylethanolamine (dioctadec-11-enoyl, n-C18:1) | cytosol | 4.1.1.65 | - | -
Lysophospholipase L2 (2-acylglycerophosphoethanolamine, n-C16:0) | 2-Acyl-sn-glycero-3-phosphoethanolamine (n-C16:0) + H2O => Sn-Glycero-3-phosphoethanolamine + H+ + Hexadecanoate (n-C16:0) | cytosol | 3.1.1.5 | WP_019174326.1 | -
Glycerophosphodiester phosphodiesterase (Glycerophosphoethanolamine) | Sn-Glycero-3-phosphoethanolamine + H2O => Ethanolamine + Glycerol 3-phosphate + H+ | cytosol | 3.1.4.46 | WP_019174614.1 | -
Glycerol-3-phosphate acyltransferase (C12:0) | Dodecanoyl-ACP (n-C12:0ACP) + Glycerol 3-phosphate => 1-dodecanoyl-sn-glycerol 3-phosphate + Acyl carrier protein | cytosol | 2.3.1.15 | - | -
1-tetradecanoyl-sn-glycerol 3-phosphate O-acyltransferase (n-C12:0) | 1-dodecanoyl-sn-glycerol 3-phosphate + Dodecanoyl-ACP (n-C12:0ACP) => Acyl carrier protein + 1,2-didodecanoyl-sn-glycerol 3-phosphate | cytosol | 2.3.1.51 | - | -
CDP-diacylglycerol synthetase (n-C12:0) | CTP + H+ + 1,2-didodecanoyl-sn-glycerol 3-phosphate => CDP-1,2-didodecanoylglycerol + Diphosphate | cytosol | 2.7.7.41 | - | -
Phosphatidylglycerol synthase (n-C12:0) | CDP-1,2-didodecanoylglycerol + Glycerol 3-phosphate => CMP + H+ + Phosphatidylglycerophosphate (didodecanoyl, n-C12:0) | cytosol | 2.7.8.5 | - | -
Glycerol-3-phosphate acyltransferase (C14:0) | Glycerol 3-phosphate + Myristoyl-ACP (n-C14:0ACP) => 1-tetradecanoyl-sn-glycerol 3-phosphate + Acyl carrier protein | cytosol | 2.3.1.15 | - | -
1-tetradecanoyl-sn-glycerol 3-phosphate O-acyltransferase (n-C14:0) | 1-tetradecanoyl-sn-glycerol 3-phosphate + Myristoyl-ACP (n-C14:0ACP) => Acyl carrier protein + 1,2-ditetradecanoyl-sn-glycerol 3-phosphate | cytosol | 2.3.1.51 | - | -
CDP-diacylglycerol synthetase (n-C14:0) | CTP + H+ + 1,2-ditetradecanoyl-sn-glycerol 3-phosphate => CDP-1,2-ditetradecanoylglycerol + Diphosphate | cytosol | 2.7.7.41 | - | -
Phosphatidylglycerol synthase (n-C14:0) | CDP-1,2-ditetradecanoylglycerol + Glycerol 3-phosphate => CMP + H+ + Phosphatidylglycerophosphate (ditetradecanoyl, n-C14:0) | cytosol | - | - | -
Glycerol-3-phosphate acyltransferase (C14:1) | Glycerol 3-phosphate + Cis-tetradec-7-enoyl-[acyl-carrier protein] (n-C14:1) => 1-tetradec-7-enoyl-sn-glycerol 3-phosphate + Acyl carrier protein | cytosol | 2.3.1.15 | - | -
1-tetradec-7-enoyl-sn-glycerol 3-phosphate O-acyltransferase (n-C14:1) | 1-tetradec-7-enoyl-sn-glycerol 3-phosphate + Cis-tetradec-7-enoyl-[acyl-carrier protein] (n-C14:1) => Acyl carrier protein + 1,2-ditetradec-7-enoyl-sn-glycerol 3-phosphate | cytosol | 2.3.1.51 | - | -
CDP-diacylglycerol synthetase (n-C14:1) | CTP + H+ + 1,2-ditetradec-7-enoyl-sn-glycerol 3-phosphate => CDP-1,2-ditetradec-7-enoylglycerol + Diphosphate | cytosol | 2.7.7.41 | - | -
Phosphatidylglycerol synthase (n-C14:1) | CDP-1,2-ditetradec-7-enoylglycerol + Glycerol 3-phosphate => CMP + H+ + Phosphatidylglycerophosphate (ditetradec-7-enoyl, n-C14:1) | cytosol | - | - | -
Glycerol-3-phosphate acyltransferase (C16:1) | Glycerol 3-phosphate + Cis-hexadec-9-enoyl-[acyl-carrier protein] (n-C16:1) => 1-hexadec-9-enoyl-sn-glycerol 3-phosphate + Acyl carrier protein | cytosol | 2.3.1.15 | - | -
1-hexadec-7-enoyl-sn-glycerol 3-phosphate O-acyltransferase (n-C16:1) | 1-hexadec-9-enoyl-sn-glycerol 3-phosphate + Cis-hexadec-9-enoyl-[acyl-carrier protein] (n-C16:1) => Acyl carrier protein + 1,2-dihexadec-9-enoyl-sn-glycerol 3-phosphate | cytosol | 2.3.1.51 | - | -
CDP-diacylglycerol synthetase (n-C16:1) | CTP + H+ + 1,2-dihexadec-9-enoyl-sn-glycerol 3-phosphate => CDP-1,2-dihexadec-9-enoylglycerol + Diphosphate | cytosol | 2.7.7.41 | - | -
Phosphatidylglycerol synthase (n-C16:1) | CDP-1,2-dihexadec-9-enoylglycerol + Glycerol 3-phosphate => CMP + H+ + Phosphatidylglycerophosphate (dihexadec-9-enoyl, n-C16:1) | cytosol | 2.7.8.5 | - | -
Glycerol-3-phosphate acyltransferase (C18:0) | Glycerol 3-phosphate + Octadecanoyl-ACP (n-C18:0ACP) => 1-octadecanoyl-sn-glycerol 3-phosphate + Acyl carrier protein | cytosol | 2.3.1.15 | - | -
1-octadecanoyl-sn-glycerol 3-phosphate O-acyltransferase (n-C18:0) | 1-octadecanoyl-sn-glycerol 3-phosphate + Octadecanoyl-ACP (n-C18:0ACP) => Acyl carrier protein + 1,2-dioctadecanoyl-sn-glycerol 3-phosphate | cytosol | 2.3.1.51 | - | -
CDP-diacylglycerol synthetase (n-C18:0) | CTP + H+ + 1,2-dioctadecanoyl-sn-glycerol 3-phosphate => CDP-1,2-dioctadecanoylglycerol + Diphosphate | cytosol | 2.7.7.41 | - | -
Phosphatidylglycerol synthase (n-C18:0) | CDP-1,2-dioctadecanoylglycerol + Glycerol 3-phosphate => CMP + H+ + Phosphatidylglycerophosphate (dioctadecanoyl, n-C18:0) | cytosol | 2.7.8.5 | - | -
Phosphatidylserine syntase (n-C18:0) | CDP-1,2-dioctadecanoylglycerol + L-Serine => CMP + H+ + Phosphatidylserine (dioctadecanoyl, n-C18:0) | cytosol | 2.7.8.8 | - | -
Phosphatidylserine decarboxylase (n-C18:0) | H+ + Phosphatidylserine (dioctadecanoyl, n-C18:0) => CO2 + Phosphatidylethanolamine (dioctadecanoyl, n-C18:0) | cytosol | 4.1.1.65 | - | -
Glycerol-3-phosphate dehydrogenase (NAD) | Glycerol 3-phosphate + NAD+ <=> Dihydroxyacetone phosphate + H+ + NADH | cytosol | 1.1.1.94 | WP_081499715.1 | -
2-acyl-glycerophospho-ethanolamine acyltransferase (n-C16:0) | 2-Acyl-sn-glycero-3-phosphoethanolamine (n-C16:0) + ATP + Hexadecanoate (n-C16:0) => AMP + Phosphatidylethanolamine (dihexadecanoyl, n-C16:0) + Diphosphate | cytosol | 2.3.1.40 | WP_019175195.1 | -
2-acyl-glycerophospho-glycerol acyltransferase (n-C16:0) | 2-Acyl-sn-glycero-3-phosphoglycerol (n-C16:0) + ATP + Hexadecanoate (n-C16:0) => AMP + Phosphatidylglycerol (dihexadecanoyl, n-C16:0) + Diphosphate | cytosol | - | WP_019175195.1 | -
Lysophospholipase L2 (2-acylglycerophosphoethanolamine, n-C18:0) | 2-Acyl-sn-glycero-3-phosphoethanolamine (n-C18:0) + H2O => Sn-Glycero-3-phosphoethanolamine + H+ + Octadecanoate (n-C18:0) | cytosol | 3.1.1.5 | WP_019174326.1 | -
2-acyl-glycerophospho-ethanolamine acyltransferase (n-C18:0) | 2-Acyl-sn-glycero-3-phosphoethanolamine (n-C18:0) + ATP + Octadecanoate (n-C18:0) => AMP + Phosphatidylethanolamine (dioctadecanoyl, n-C18:0) + Diphosphate | cytosol | 2.3.1.40 | WP_019175195.1 | -
2-acyl-glycerophospho-glycerol acyltransferase (n-C18:0) | 2-Acyl-sn-glycero-3-phosphoglycerol (n-C18:0) + ATP + Octadecanoate (n-C18:0) => AMP + Phosphatidylglycerol (dioctadecanoyl, n-C18:0) + Diphosphate | cytosol | - | WP_019175195.1 | -
Lysophospholipase L2 (2-acylglycerophosphoethanolamine, n-C18:1) | 2-Acyl-sn-glycero-3-phosphoethanolamine (n-C18:1) + H2O => Sn-Glycero-3-phosphoethanolamine + H+ + Octadecenoate (n-C18:1) | cytosol | - | WP_019174326.1 | -
2-acyl-glycerophospho-ethanolamine acyltransferase (n-C18:1) | 2-Acyl-sn-glycero-3-phosphoethanolamine (n-C18:1) + ATP + Octadecenoate (n-C18:1) => AMP + Phosphatidylethanolamine (dioctadec-11-enoyl, n-C18:1) + Diphosphate | cytosol | - | WP_019175195.1 | -
2-acyl-glycerophospho-glycerol acyltransferase (n-C18:1) | 2-Acyl-sn-glycero-3-phosphoglycerol (n-C18:1) + ATP + Octadecenoate (n-C18:1) => AMP + Phosphatidylglycerol (dioctadec-11-enoyl, n-C18:1) + Diphosphate | cytosol | - | WP_019175195.1 | -
Lysophospholipase L2 (2-acylglycerophosphoglycerol, n-C12:0) | 2-Acyl-sn-glycero-3-phosphoglycerol (n-C12:0) + H2O => Dodecanoate (n-C12:0) + Glycerophosphoglycerol + H+ | cytosol | - | WP_019174326.1 | -
2-acyl-glycerophospho-ethanolamine acyltransferase (n-C12:0) | 2-Acyl-sn-glycero-3-phosphoethanolamine (n-C12:0) + ATP + Dodecanoate (n-C12:0) => AMP + Phosphatidylethanolamine (didodecanoyl, n-C12:0) + Diphosphate | cytosol | - | WP_019175195.1 | -
2-acyl-glycerophospho-glycerol acyltransferase (n-C12:0) | 2-Acyl-sn-glycero-3-phosphoglycerol (n-C12:0) + ATP + Dodecanoate (n-C12:0) => AMP + Phosphatidylglycerol (didodecanoyl, n-C12:0) + Diphosphate | cytosol | - | WP_019175195.1 | -
Glycerophosphodiester phosphodiesterase (Glycerophosphoglycerol) | Glycerophosphoglycerol + H2O => Glycerol + Glycerol 3-phosphate + H+ | cytosol | 3.1.4.46 | WP_019174614.1 | -
Lysophospholipase L2 (2-acylglycerophosphoglycerol, n-C14:0) | 2-Acyl-sn-glycero-3-phosphoglycerol (n-C14:0) + H2O => Glycerophosphoglycerol + H+ + Tetradecanoate (n-C14:0) | cytosol | - | WP_019174326.1 | -
2-acyl-glycerophospho-ethanolamine acyltransferase (n-C14:0) | 2-Acyl-sn-glycero-3-phosphoethanolamine (n-C14:0) + ATP + Tetradecanoate (n-C14:0) => AMP + Phosphatidylethanolamine (ditetradecanoyl, n-C14:0) + Diphosphate | cytosol | - | WP_019175195.1 | -
2-acyl-glycerophospho-glycerol acyltransferase (n-C14:0) | 2-Acyl-sn-glycero-3-phosphoglycerol (n-C14:0) + ATP + Tetradecanoate (n-C14:0) => AMP + Phosphatidylglycerol (ditetradecanoyl, n-C14:0) + Diphosphate | cytosol | - | WP_019175195.1 | -
Lysophospholipase L2 (2-acylglycerophosphoglycerol, n-C14:1) | 2-Acyl-sn-glycero-3-phosphoglycerol (n-C14:1) + H2O => Glycerophosphoglycerol + H+ + Tetradecenoate (n-C14:1) | cytosol | - | WP_019174326.1 | -
2-acyl-glycerophospho-ethanolamine acyltransferase (n-C14:1) | 2-Acyl-sn-glycero-3-phosphoethanolamine (n-C14:1) + ATP + Tetradecenoate (n-C14:1) => AMP + Phosphatidylethanolamine (ditetradec-7-enoyl, n-C14:1) + Diphosphate | cytosol | - | WP_019175195.1 | -
2-acyl-glycerophospho-glycerol acyltransferase (n-C14:1) | 2-Acyl-sn-glycero-3-phosphoglycerol (n-C14:1) + ATP + Tetradecenoate (n-C14:1) => AMP + Phosphatidylglycerol (ditetradec-7-enoyl, n-C14:1) + Diphosphate | cytosol | - | WP_019175195.1 | -
Lysophospholipase L2 (2-acylglycerophosphoglycerol, n-C16:0) | 2-Acyl-sn-glycero-3-phosphoglycerol (n-C16:0) + H2O => Glycerophosphoglycerol + H+ + Hexadecanoate (n-C16:0) | cytosol | - | WP_019174326.1 | -
Lysophospholipase L2 (2-acylglycerophosphoglycerol, n-C16:1) | 2-Acyl-sn-glycero-3-phosphoglycerol (n-C16:1) + H2O => Glycerophosphoglycerol + H+ + Hexadecenoate (n-C16:1) | cytosol | - | WP_019174326.1 | -
2-acyl-glycerophospho-ethanolamine acyltransferase (n-C16:1) | 2-Acyl-sn-glycero-3-phosphoethanolamine (n-C16:1) + ATP + Hexadecenoate (n-C16:1) => AMP + Phosphatidylethanolamine (dihexadec-9enoyl, n-C16:1) + Diphosphate | cytosol | - | WP_019175195.1 | -
2-acyl-glycerophospho-glycerol acyltransferase (n-C16:1) | 2-Acyl-sn-glycero-3-phosphoglycerol (n-C16:1) + ATP + Hexadecenoate (n-C16:1) => AMP + Phosphatidylglycerol (dihexadec-9-enoyl, n-C16:1) + Diphosphate | cytosol | - | WP_019175195.1 | -
Lysophospholipase L2 (2-acylglycerophosphoglycerol, n-C18:0) | 2-Acyl-sn-glycero-3-phosphoglycerol (n-C18:0) + H2O => Glycerophosphoglycerol + H+ + Octadecanoate (n-C18:0) | cytosol | - | WP_019174326.1 | -
Lysophospholipase L2 (2-acylglycerophosphoglycerol, n-C18:1) | 2-Acyl-sn-glycero-3-phosphoglycerol (n-C18:1) + H2O => Glycerophosphoglycerol + H+ + Octadecenoate (n-C18:1) | cytosol | - | WP_019174326.1 | -
Phosphatidylglycerol phosphate phosphatase (periplasm, n-C14:0) | H2O + Phosphatidylglycerophosphate (didodecanoyl, n-C12:0) => Phosphatidylglycerol (didodecanoyl, n-C12:0) + Phosphate | periplasm | 3.1.3.27 | - | -
Phospholipase A1 (phosphatidylglycerol, n-C12:0) (periplasm) | H2O + Phosphatidylglycerol (didodecanoyl, n-C12:0) => 2-Acyl-sn-glycero-3-phosphoglycerol (n-C12:0) + Dodecanoate (n-C12:0) + H+ | periplasm | - | - | -
Phosphatidylglycerol phosphate phosphatase (periplasm, n-C14:0) | H2O + Phosphatidylglycerophosphate (ditetradecanoyl, n-C14:0) => Phosphatidylglycerol (ditetradecanoyl, n-C14:0) + Phosphate | periplasm | - | - | -
Phospholipase A1 (phosphatidylglycerol, n-C14:0) (periplasm) | H2O + Phosphatidylglycerol (ditetradecanoyl, n-C14:0) => 2-Acyl-sn-glycero-3-phosphoglycerol (n-C14:0) + H+ + Tetradecanoate (n-C14:0) | periplasm | - | - | -
Phosphatidylglycerol phosphate phosphatase (periplasm, n-C14:1) | H2O + Phosphatidylglycerophosphate (ditetradec-7-enoyl, n-C14:1) => Phosphatidylglycerol (ditetradec-7-enoyl, n-C14:1) + Phosphate | periplasm | - | - | -
Phospholipase A1 (phosphatidylglycerol, n-C14:1) (periplasm) | H2O + Phosphatidylglycerol (ditetradec-7-enoyl, n-C14:1) => 2-Acyl-sn-glycero-3-phosphoglycerol (n-C14:1) + H+ + Tetradecenoate (n-C14:1) | periplasm | - | - | -
Phosphatidylglycerol phosphate phosphatase (periplasm, n-C16:0) | H2O + Phosphatidylglycerophosphate (dihexadecanoyl, n-C16:0) => Phosphatidylglycerol (dihexadecanoyl, n-C16:0) + Phosphate | periplasm | 3.1.3.27 | - | -
Phospholipase A1 (phosphatidylglycerol, n-C16:0) (periplasm) | H2O + Phosphatidylglycerol (dihexadecanoyl, n-C16:0) => 2-Acyl-sn-glycero-3-phosphoglycerol (n-C16:0) + H+ + Hexadecanoate (n-C16:0) | periplasm | - | - | -
Phosphatidylglycerol phosphate phosphatase (periplasm, n-C16:1) | H2O + Phosphatidylglycerophosphate (dihexadec-9-enoyl, n-C16:1) => Phosphatidylglycerol (dihexadec-9-enoyl, n-C16:1) + Phosphate | periplasm | 3.1.3.27 | - | -
Phospholipase A1 (phosphatidylglycerol, n-C16:1) (periplasm) | H2O + Phosphatidylglycerol (dihexadec-9-enoyl, n-C16:1) => 2-Acyl-sn-glycero-3-phosphoglycerol (n-C16:1) + H+ + Hexadecenoate (n-C16:1) | periplasm | - | - | -
Phosphatidylglycerol phosphate phosphatase (periplasm, n-C18:0) | H2O + Phosphatidylglycerophosphate (dioctadecanoyl, n-C18:0) => Phosphatidylglycerol (dioctadecanoyl, n-C18:0) + Phosphate | periplasm | 3.1.3.27 | - | -
Phospholipase A1 (phosphatidylglycerol, n-C18:0) (periplasm) | H2O + Phosphatidylglycerol (dioctadecanoyl, n-C18:0) => 2-Acyl-sn-glycero-3-phosphoglycerol (n-C18:0) + H+ + Octadecanoate (n-C18:0) | periplasm | - | - | -
Phosphatidylglycerol phosphate phosphatase (periplasm, n-C18:1) | H2O + Phosphatidylglycerophosphate (dioctadec-11-enoyl, n-C18:1) => Phosphatidylglycerol (dioctadec-11-enoyl, n-C18:1) + Phosphate | periplasm | 3.1.3.27 | - | -
Phospholipase A1 (phosphatidylglycerol, n-C18:1) (periplasm) | H2O + Phosphatidylglycerol (dioctadec-11-enoyl, n-C18:1) => 2-Acyl-sn-glycero-3-phosphoglycerol (n-C18:1) + H+ + Octadecenoate (n-C18:1) | periplasm | - | - | -
Phospholipase A1 (phosphatidylethanolamine, n-C12:0) (periplasm) | H2O + Phosphatidylethanolamine (didodecanoyl, n-C12:0) => 2-Acyl-sn-glycero-3-phosphoethanolamine (n-C12:0) + Dodecanoate (n-C12:0) + H+ | periplasm | - | - | -
Phospholipase A1 (phosphatidylethanolamine, n-C14:0) (periplasm) | H2O + Phosphatidylethanolamine (ditetradecanoyl, n-C14:0) => 2-Acyl-sn-glycero-3-phosphoethanolamine (n-C14:0) + H+ + Tetradecanoate (n-C14:0) | periplasm | - | - | -
Phospholipase A1 (phosphatidylethanolamine, n-C14:1) (periplasm) | H2O + Phosphatidylethanolamine (ditetradec-7-enoyl, n-C14:1) => 2-Acyl-sn-glycero-3-phosphoethanolamine (n-C14:1) + H+ + Tetradecenoate (n-C14:1) | periplasm | - | - | -
Phospholipase A1 (phosphatidylethanolamine, n-C16:0) (periplasm) | H2O + Phosphatidylethanolamine (dihexadecanoyl, n-C16:0) => 2-Acyl-sn-glycero-3-phosphoethanolamine (n-C16:0) + H+ + Hexadecanoate (n-C16:0) | periplasm | 3.1.1.32 | - | -
Phospholipase A1 (phosphatidylethanolamine, n-C16:1) (periplasm) | H2O + Phosphatidylethanolamine (dihexadec-9enoyl, n-C16:1) => 2-Acyl-sn-glycero-3-phosphoethanolamine (n-C16:1) + H+ + Hexadecenoate (n-C16:1) | periplasm | - | - | -
Phospholipase A1 (phosphatidylethanolamine, n-C18:0) (periplasm) | H2O + Phosphatidylethanolamine (dioctadecanoyl, n-C18:0) => 2-Acyl-sn-glycero-3-phosphoethanolamine (n-C18:0) + H+ + Octadecanoate (n-C18:0) | periplasm | 3.1.1.32 | - | -
Phospholipase A1 (phosphatidylethanolamine, n-C18:1) (periplasm) | H2O + Phosphatidylethanolamine (dioctadec-11-enoyl, n-C18:1) => 2-Acyl-sn-glycero-3-phosphoethanolamine (n-C18:1) + H+ + Octadecenoate (n-C18:1) | periplasm | - | - | -
Sulfite reductase | 5 H+ + 3 NADH + Sulfite => 3 H2O + Hydrogen sulfide + 3 NAD+ | cytosol | - | - | -

Subsystem: Glycerophospholipid metabolism